2702.191 (emmamglass/PATHGENN): Drug metabolism - cytochrome P450
Organism: Gardnerella vaginalis
4 reactions and 2 genes.
The model file names no subsystems; reactions are grouped by the subsystem or pathway that their identifiers have in BiGG, VMH, KEGG or MetaCyc, so a group may be only a fragment of its pathway.
The model names genes by KEGG entries, such as abs:AZOBR_p1130155. These are probably homologs, not this organism's own genes.

1. 4-Glutathionyl Cyclophosphamide Hydrolase (rxn11808_c), EC 2.5.1.18
   Aldophosphamide + GSH ⇌ 4-Glutathionyl cyclophosphamide + H2O  (cytosol)
   Genes: abs:AZOBR_p1130155

2. 2-phenyl-1,3-propanediol monocarbamate:NAD+ oxidoreductase (rxn11834_c), EC 1.1.1.1
   2-Phenyl-1,3-propanediol monocarbamate + NAD ⇌ 3-Carbamoyl-2-phenylpropionaldehyde + NADH + H+  (cytosol)
   Genes: gvg:HMPREF0421_20841

3. 4-hydroxy-5-phenyltetrahydro-1,3-oxazin-2-one:NAD+ oxidoreductase (rxn11838_c), EC 1.1.1.1
   4-Hydroxy-5-phenyltetrahydro-1,3-oxazin-2-one + NAD → 5-Phenyl-1,3-oxazinane-2,4-dione + NADH + H+  (cytosol)
   Genes: gvg:HMPREF0421_20841

4. alcophosphamide:NAD+ oxidoreductase (rxn11809_c), EC 1.1.1.1
   NADH + H+ + Aldophosphamide ⇌ Alcophosphamide + NAD  (cytosol)
   Genes: gvg:HMPREF0421_20841

Genes: abs:AZOBR_p1130155, gvg:HMPREF0421_20841